# Metabolic pathways - Trichechus manatus latirostris (Florida manatee) (part 1 of 13)
KEGG pathway tmu01100
Organism: Trichechus manatus latirostris (Florida manatee) (Eukaryotes > Animals > Mammals > other Eutheria)
The steps and any description are KEGG's general ones. This genome's genes are matched to them by orthology.
Class: Pathway map

[Fatty acid biosynthesis, elongation (module M00083, complete in this genome)]
Step 1: Acetyl-[acyl-carrier protein] + Malonyl-[acyl-carrier protein] <=> Acetoacetyl-[acp]. Acetyl-[acyl-carrier protein] + Malonyl-[acyl-carrier protein] <=> Acetoacetyl-[acp] + CO2 + Acyl-carrier protein (R04355, EC 2.3.1.179, 2.3.1.85). Catalysed by fatty acid synthase, animal type: FASN (101361851); 3-oxoacyl-[acyl-carrier-protein] synthase II: OXSM (101357376).
Step 2: Acetoacetyl-[acp] <=> (3R)-3-Hydroxybutanoyl-[acyl-carrier protein]. (3R)-3-Hydroxybutanoyl-[acyl-carrier protein] + NADP+ <=> Acetoacetyl-[acp] + NADPH + H+ (R04533, EC 2.3.1.85, 1.1.1.-). Catalysed by fatty acid synthase, animal type: FASN; carbonyl reductase 4 / 3-oxoacyl-[acyl-carrier protein] reductase beta subunit: CBR4 (101357516).
Step 3: (3R)-3-Hydroxybutanoyl-[acyl-carrier protein] <=> But-2-enoyl-[acyl-carrier protein]. (3R)-3-Hydroxybutanoyl-[acyl-carrier protein] <=> But-2-enoyl-[acyl-carrier protein] + H2O (R04428, EC 2.3.1.85, 4.2.1.-). Catalysed by fatty acid synthase, animal type: FASN; 3-hydroxyacyl-thioester dehydratase, animal type: HTD2 (111819738).
Step 4: But-2-enoyl-[acyl-carrier protein] <=> Butyryl-[acp]. Butyryl-[acp] + NADP+ <=> But-2-enoyl-[acyl-carrier protein] + NADPH + H+ (R04430, EC 2.3.1.85, 1.3.1.-). Catalysed by fatty acid synthase, animal type: FASN; mitochondrial enoyl-[acyl-carrier protein] reductase / trans-2-enoyl-CoA reductase: MECR (101352887).
Step 5: Butyryl-[acp] + Malonyl-[acyl-carrier protein] <=> 3-Oxohexanoyl-[acp]. Butyryl-[acp] + Malonyl-[acyl-carrier protein] <=> 3-Oxohexanoyl-[acp] + CO2 + Acyl-carrier protein (R04952, EC 2.3.1.179, 2.3.1.85). Catalysed by fatty acid synthase, animal type: FASN; 3-oxoacyl-[acyl-carrier-protein] synthase II: OXSM.
Step 6: 3-Oxohexanoyl-[acp] <=> (3R)-3-Hydroxyhexanoyl-[acyl-carrier protein]. (3R)-3-Hydroxyhexanoyl-[acyl-carrier protein] + NADP+ <=> 3-Oxohexanoyl-[acp] + NADPH + H+ (R04953, EC 2.3.1.85, 1.1.1.-). Catalysed by fatty acid synthase, animal type: FASN; carbonyl reductase 4 / 3-oxoacyl-[acyl-carrier protein] reductase beta subunit: CBR4.
Step 7: (3R)-3-Hydroxyhexanoyl-[acyl-carrier protein] <=> trans-Hex-2-enoyl-[acp]. (3R)-3-Hydroxyhexanoyl-[acyl-carrier protein] <=> trans-Hex-2-enoyl-[acp] + H2O (R04954, EC 2.3.1.85, 4.2.1.-). Catalysed by fatty acid synthase, animal type: FASN; 3-hydroxyacyl-thioester dehydratase, animal type: HTD2.
Step 8: trans-Hex-2-enoyl-[acp] <=> Hexanoyl-[acp]. Hexanoyl-[acp] + NADP+ <=> trans-Hex-2-enoyl-[acp] + NADPH + H+ (R04956, EC 2.3.1.85, 1.3.1.-). Catalysed by fatty acid synthase, animal type: FASN; mitochondrial enoyl-[acyl-carrier protein] reductase / trans-2-enoyl-CoA reductase: MECR.
Step 9: Hexanoyl-[acp] + Malonyl-[acyl-carrier protein] <=> 3-Oxooctanoyl-[acp]. Hexanoyl-[acp] + Malonyl-[acyl-carrier protein] <=> 3-Oxooctanoyl-[acp] + CO2 + Acyl-carrier protein (R04957, EC 2.3.1.179, 2.3.1.85). Catalysed by fatty acid synthase, animal type: FASN; 3-oxoacyl-[acyl-carrier-protein] synthase II: OXSM.
Step 10: 3-Oxooctanoyl-[acp] <=> (3R)-3-Hydroxyoctanoyl-[acyl-carrier protein]. (3R)-3-Hydroxyoctanoyl-[acyl-carrier protein] + NADP+ <=> 3-Oxooctanoyl-[acp] + NADPH + H+ (R04536, EC 2.3.1.85, 1.1.1.-). Catalysed by fatty acid synthase, animal type: FASN; carbonyl reductase 4 / 3-oxoacyl-[acyl-carrier protein] reductase beta subunit: CBR4.
Step 11: (3R)-3-Hydroxyoctanoyl-[acyl-carrier protein] <=> trans-Oct-2-enoyl-[acp]. (3R)-3-Hydroxyoctanoyl-[acyl-carrier protein] <=> trans-Oct-2-enoyl-[acp] + H2O (R04537, EC 2.3.1.85, 4.2.1.-). Catalysed by fatty acid synthase, animal type: FASN; 3-hydroxyacyl-thioester dehydratase, animal type: HTD2.
Step 12: trans-Oct-2-enoyl-[acp] <=> Octanoyl-[acp]. Octanoyl-[acp] + NADP+ <=> trans-Oct-2-enoyl-[acp] + NADPH + H+ (R04959, EC 2.3.1.85, 1.3.1.-). Catalysed by fatty acid synthase, animal type: FASN; mitochondrial enoyl-[acyl-carrier protein] reductase / trans-2-enoyl-CoA reductase: MECR.
Step 13: Octanoyl-[acp] + Malonyl-[acyl-carrier protein] <=> 3-Oxodecanoyl-[acp]. Octanoyl-[acp] + Malonyl-[acyl-carrier protein] <=> 3-Oxodecanoyl-[acp] + CO2 + Acyl-carrier protein (R04960, EC 2.3.1.179, 2.3.1.85). Catalysed by fatty acid synthase, animal type: FASN; 3-oxoacyl-[acyl-carrier-protein] synthase II: OXSM.
Step 14: 3-Oxodecanoyl-[acp] <=> (3R)-3-Hydroxydecanoyl-[acyl-carrier protein]. (3R)-3-Hydroxydecanoyl-[acyl-carrier protein] + NADP+ <=> 3-Oxodecanoyl-[acp] + NADPH (R04534, EC 2.3.1.85, 1.1.1.-). Catalysed by fatty acid synthase, animal type: FASN; carbonyl reductase 4 / 3-oxoacyl-[acyl-carrier protein] reductase beta subunit: CBR4.
Step 15: (3R)-3-Hydroxydecanoyl-[acyl-carrier protein] <=> trans-Dec-2-enoyl-[acp]. (3R)-3-Hydroxydecanoyl-[acyl-carrier protein] <=> trans-Dec-2-enoyl-[acp] + H2O (R04535, EC 2.3.1.85, 4.2.1.-). Catalysed by fatty acid synthase, animal type: FASN; 3-hydroxyacyl-thioester dehydratase, animal type: HTD2.
Step 16: trans-Dec-2-enoyl-[acp] <=> Decanoyl-[acp]. Decanoyl-[acp] + NADP+ <=> trans-Dec-2-enoyl-[acp] + NADPH + H+ (R04962, EC 2.3.1.85, 1.3.1.-). Catalysed by fatty acid synthase, animal type: FASN; mitochondrial enoyl-[acyl-carrier protein] reductase / trans-2-enoyl-CoA reductase: MECR.
Step 17: Decanoyl-[acp] + Malonyl-[acyl-carrier protein] <=> 3-Oxododecanoyl-[acp]. Decanoyl-[acp] + Malonyl-[acyl-carrier protein] <=> 3-Oxododecanoyl-[acp] + CO2 + Acyl-carrier protein (R04963, EC 2.3.1.179, 2.3.1.85). Catalysed by fatty acid synthase, animal type: FASN; 3-oxoacyl-[acyl-carrier-protein] synthase II: OXSM.
Step 18: 3-Oxododecanoyl-[acp] <=> (3R)-3-Hydroxydodecanoyl-[acyl-carrier protein]. (3R)-3-Hydroxydodecanoyl-[acyl-carrier protein] + NADP+ <=> 3-Oxododecanoyl-[acp] + NADPH + H+ (R04964, EC 2.3.1.85, 1.1.1.-). Catalysed by fatty acid synthase, animal type: FASN; carbonyl reductase 4 / 3-oxoacyl-[acyl-carrier protein] reductase beta subunit: CBR4.
Step 19: (3R)-3-Hydroxydodecanoyl-[acyl-carrier protein] <=> trans-Dodec-2-enoyl-[acp]. (3R)-3-Hydroxydodecanoyl-[acyl-carrier protein] <=> trans-Dodec-2-enoyl-[acp] + H2O (R04965, EC 2.3.1.85, 4.2.1.-). Catalysed by fatty acid synthase, animal type: FASN; 3-hydroxyacyl-thioester dehydratase, animal type: HTD2.
Step 20: trans-Dodec-2-enoyl-[acp] <=> Dodecanoyl-[acyl-carrier protein]. Dodecanoyl-[acyl-carrier protein] + NADP+ <=> trans-Dodec-2-enoyl-[acp] + NADPH + H+ (R04725, EC 2.3.1.85, 1.3.1.-). Catalysed by fatty acid synthase, animal type: FASN; mitochondrial enoyl-[acyl-carrier protein] reductase / trans-2-enoyl-CoA reductase: MECR.
Step 21: Dodecanoyl-[acyl-carrier protein] + Malonyl-[acyl-carrier protein] <=> 3-Oxotetradecanoyl-[acp]. Dodecanoyl-[acyl-carrier protein] + Malonyl-[acyl-carrier protein] <=> 3-Oxotetradecanoyl-[acp] + CO2 + Acyl-carrier protein (R04726, EC 2.3.1.179, 2.3.1.85). Catalysed by fatty acid synthase, animal type: FASN; 3-oxoacyl-[acyl-carrier-protein] synthase II: OXSM.
Step 22: 3-Oxotetradecanoyl-[acp] <=> (3R)-3-Hydroxytetradecanoyl-[acyl-carrier protein]. (3R)-3-Hydroxytetradecanoyl-[acyl-carrier protein] + NADP+ <=> 3-Oxotetradecanoyl-[acp] + NADPH + H+ (R04566, EC 2.3.1.85, 1.1.1.-). Catalysed by fatty acid synthase, animal type: FASN; carbonyl reductase 4 / 3-oxoacyl-[acyl-carrier protein] reductase beta subunit: CBR4.
Step 23: (3R)-3-Hydroxytetradecanoyl-[acyl-carrier protein] <=> trans-Tetradec-2-enoyl-[acp]. (3R)-3-Hydroxytetradecanoyl-[acyl-carrier protein] <=> trans-Tetradec-2-enoyl-[acp] + H2O (R04568, EC 2.3.1.85, 4.2.1.-). Catalysed by fatty acid synthase, animal type: FASN; 3-hydroxyacyl-thioester dehydratase, animal type: HTD2.
Step 24: trans-Tetradec-2-enoyl-[acp] <=> Tetradecanoyl-[acp]. Tetradecanoyl-[acp] + NADP+ <=> trans-Tetradec-2-enoyl-[acp] + NADPH + H+ (R04967, EC 2.3.1.85, 1.3.1.-). Catalysed by fatty acid synthase, animal type: FASN; mitochondrial enoyl-[acyl-carrier protein] reductase / trans-2-enoyl-CoA reductase: MECR.
Step 25: Tetradecanoyl-[acp] + Malonyl-[acyl-carrier protein] <=> 3-Oxohexadecanoyl-[acp]. Tetradecanoyl-[acp] + Malonyl-[acyl-carrier protein] <=> 3-Oxohexadecanoyl-[acp] + CO2 + Acyl-carrier protein (R04968, EC 2.3.1.179, 2.3.1.85). Catalysed by fatty acid synthase, animal type: FASN; 3-oxoacyl-[acyl-carrier-protein] synthase II: OXSM.
Step 26: 3-Oxohexadecanoyl-[acp] <=> (3R)-3-Hydroxypalmitoyl-[acyl-carrier protein]. (3R)-3-Hydroxypalmitoyl-[acyl-carrier protein] + NADP+ <=> 3-Oxohexadecanoyl-[acp] + NADPH + H+ (R04543, EC 2.3.1.85, 1.1.1.-). Catalysed by fatty acid synthase, animal type: FASN; carbonyl reductase 4 / 3-oxoacyl-[acyl-carrier protein] reductase beta subunit: CBR4.
Step 27: (3R)-3-Hydroxypalmitoyl-[acyl-carrier protein] <=> trans-Hexadec-2-enoyl-[acp]. (3R)-3-Hydroxypalmitoyl-[acyl-carrier protein] <=> trans-Hexadec-2-enoyl-[acp] + H2O (R04544, EC 2.3.1.85, 4.2.1.-). Catalysed by fatty acid synthase, animal type: FASN; 3-hydroxyacyl-thioester dehydratase, animal type: HTD2.
Step 28: trans-Hexadec-2-enoyl-[acp] <=> Hexadecanoyl-[acp]. Hexadecanoyl-[acp] + NADP+ <=> trans-Hexadec-2-enoyl-[acp] + NADPH + H+ (R04970, EC 2.3.1.85, 1.3.1.-). Catalysed by fatty acid synthase, animal type: FASN; mitochondrial enoyl-[acyl-carrier protein] reductase / trans-2-enoyl-CoA reductase: MECR.

[beta-Oxidation (module M00087, complete in this genome)]
Step 1: Palmitoyl-CoA <=> trans-Hexadec-2-enoyl-CoA. Palmitoyl-CoA + FAD <=> trans-Hexadec-2-enoyl-CoA + FADH2 (R01279, EC 1.3.3.6, 1.3.8.7, 1.3.8.8, 1.3.8.9). Catalysed by acyl-CoA oxidase: ACOX3 (101345391), ACOX1 (101355599); acyl-CoA dehydrogenase: ACADM (101357421); long-chain-acyl-CoA dehydrogenase: ACADL (101358665); very long chain acyl-CoA dehydrogenase: ACADVL (101361348).
Step 2: trans-Hexadec-2-enoyl-CoA <=> (S)-3-Hydroxyhexadecanoyl-CoA. (S)-3-Hydroxyhexadecanoyl-CoA <=> trans-Hexadec-2-enoyl-CoA + H2O (R04738, EC 4.2.1.17). Catalysed by enoyl-CoA hydratase: ECHS1 (101361856); enoyl-CoA hydratase / 3-hydroxyacyl-CoA dehydrogenase / 3,2-trans-enoyl-CoA isomerase: EHHADH (101352903); enoyl-CoA hydratase / long-chain 3-hydroxyacyl-CoA dehydrogenase: HADHA (101353485).
Step 3: (S)-3-Hydroxyhexadecanoyl-CoA <=> 3-Oxopalmitoyl-CoA. (S)-3-Hydroxyhexadecanoyl-CoA + NAD+ <=> 3-Oxopalmitoyl-CoA + NADH + H+ (R04737, EC 1.1.1.211, 1.1.1.35). Catalysed by 3-hydroxyacyl-CoA dehydrogenase: HADH (101344876); enoyl-CoA hydratase / 3-hydroxyacyl-CoA dehydrogenase / 3,2-trans-enoyl-CoA isomerase: EHHADH; enoyl-CoA hydratase / long-chain 3-hydroxyacyl-CoA dehydrogenase: HADHA.
Step 4: 3-Oxopalmitoyl-CoA <=> Tetradecanoyl-CoA + Acetyl-CoA. Tetradecanoyl-CoA + Acetyl-CoA <=> CoA + 3-Oxopalmitoyl-CoA (R03991, EC 2.3.1.16). Catalysed by acetyl-CoA acyltransferase: HADHB (101353742); acetyl-CoA acyltransferase 1: ACAA1 (101341576).
Step 5: Tetradecanoyl-CoA <=> trans-Tetradec-2-enoyl-CoA. Tetradecanoyl-CoA + FAD <=> trans-Tetradec-2-enoyl-CoA + FADH2 (R03990, EC 1.3.3.6, 1.3.8.7, 1.3.8.8, 1.3.8.9). Catalysed by acyl-CoA oxidase: ACOX3, ACOX1; acyl-CoA dehydrogenase: ACADM; long-chain-acyl-CoA dehydrogenase: ACADL; very long chain acyl-CoA dehydrogenase: ACADVL.
Step 6: trans-Tetradec-2-enoyl-CoA <=> (S)-3-Hydroxytetradecanoyl-CoA. (S)-3-Hydroxytetradecanoyl-CoA <=> trans-Tetradec-2-enoyl-CoA + H2O (R04740, EC 4.2.1.17). Catalysed by enoyl-CoA hydratase: ECHS1; enoyl-CoA hydratase / 3-hydroxyacyl-CoA dehydrogenase / 3,2-trans-enoyl-CoA isomerase: EHHADH; enoyl-CoA hydratase / long-chain 3-hydroxyacyl-CoA dehydrogenase: HADHA.
Step 7: (S)-3-Hydroxytetradecanoyl-CoA <=> 3-Oxotetradecanoyl-CoA. (S)-3-Hydroxytetradecanoyl-CoA + NAD+ <=> 3-Oxotetradecanoyl-CoA + NADH (R04739, EC 1.1.1.211, 1.1.1.35). Catalysed by 3-hydroxyacyl-CoA dehydrogenase: HADH; enoyl-CoA hydratase / 3-hydroxyacyl-CoA dehydrogenase / 3,2-trans-enoyl-CoA isomerase: EHHADH; enoyl-CoA hydratase / long-chain 3-hydroxyacyl-CoA dehydrogenase: HADHA.
Step 8: 3-Oxotetradecanoyl-CoA <=> Lauroyl-CoA + Acetyl-CoA. Lauroyl-CoA + Acetyl-CoA <=> CoA + 3-Oxotetradecanoyl-CoA (R03858, EC 2.3.1.16). Catalysed by acetyl-CoA acyltransferase: HADHB; acetyl-CoA acyltransferase 1: ACAA1.
Step 9: Lauroyl-CoA <=> 2-trans-Dodecenoyl-CoA. Lauroyl-CoA + FAD <=> 2-trans-Dodecenoyl-CoA + FADH2 (R03857, EC 1.3.3.6, 1.3.8.7, 1.3.8.8). Catalysed by acyl-CoA oxidase: ACOX3, ACOX1; acyl-CoA dehydrogenase: ACADM; long-chain-acyl-CoA dehydrogenase: ACADL.
Step 10: 2-trans-Dodecenoyl-CoA <=> (S)-3-Hydroxydodecanoyl-CoA. (S)-3-Hydroxydodecanoyl-CoA <=> 2-trans-Dodecenoyl-CoA + H2O (R04170, EC 4.2.1.17). Catalysed by enoyl-CoA hydratase: ECHS1; enoyl-CoA hydratase / 3-hydroxyacyl-CoA dehydrogenase / 3,2-trans-enoyl-CoA isomerase: EHHADH; enoyl-CoA hydratase / long-chain 3-hydroxyacyl-CoA dehydrogenase: HADHA.
Step 11: (S)-3-Hydroxydodecanoyl-CoA <=> 3-Oxododecanoyl-CoA. (S)-3-Hydroxydodecanoyl-CoA + NAD+ <=> 3-Oxododecanoyl-CoA + NADH + H+ (R04741, EC 1.1.1.211, 1.1.1.35). Catalysed by 3-hydroxyacyl-CoA dehydrogenase: HADH; enoyl-CoA hydratase / 3-hydroxyacyl-CoA dehydrogenase / 3,2-trans-enoyl-CoA isomerase: EHHADH; enoyl-CoA hydratase / long-chain 3-hydroxyacyl-CoA dehydrogenase: HADHA.
Step 12: 3-Oxododecanoyl-CoA <=> Decanoyl-CoA + Acetyl-CoA. Decanoyl-CoA + Acetyl-CoA <=> CoA + 3-Oxododecanoyl-CoA (R04742, EC 2.3.1.16). Catalysed by acetyl-CoA acyltransferase: HADHB; acetyl-CoA acyltransferase 1: ACAA1.
Step 13: Decanoyl-CoA <=> trans-Dec-2-enoyl-CoA. Decanoyl-CoA + FAD <=> trans-Dec-2-enoyl-CoA + FADH2 (R04754, EC 1.3.3.6, 1.3.8.7, 1.3.8.8). Catalysed by acyl-CoA oxidase: ACOX3, ACOX1; acyl-CoA dehydrogenase: ACADM; long-chain-acyl-CoA dehydrogenase: ACADL.
Step 14: trans-Dec-2-enoyl-CoA <=> (S)-Hydroxydecanoyl-CoA. (S)-Hydroxydecanoyl-CoA <=> trans-Dec-2-enoyl-CoA + H2O (R04744, EC 4.2.1.17). Catalysed by enoyl-CoA hydratase: ECHS1; enoyl-CoA hydratase / 3-hydroxyacyl-CoA dehydrogenase / 3,2-trans-enoyl-CoA isomerase: EHHADH; enoyl-CoA hydratase / long-chain 3-hydroxyacyl-CoA dehydrogenase: HADHA.
Step 15: (S)-Hydroxydecanoyl-CoA <=> 3-Oxodecanoyl-CoA. (S)-Hydroxydecanoyl-CoA + NAD+ <=> 3-Oxodecanoyl-CoA + NADH + H+ (R04743, EC 1.1.1.211, 1.1.1.35). Catalysed by 3-hydroxyacyl-CoA dehydrogenase: HADH; enoyl-CoA hydratase / 3-hydroxyacyl-CoA dehydrogenase / 3,2-trans-enoyl-CoA isomerase: EHHADH; enoyl-CoA hydratase / long-chain 3-hydroxyacyl-CoA dehydrogenase: HADHA.
Step 16: 3-Oxodecanoyl-CoA <=> Octanoyl-CoA + Acetyl-CoA. Octanoyl-CoA + Acetyl-CoA <=> CoA + 3-Oxodecanoyl-CoA (R03778, EC 2.3.1.16). Catalysed by acetyl-CoA acyltransferase: HADHB; acetyl-CoA acyltransferase 1: ACAA1.
Step 17: Octanoyl-CoA <=> trans-Oct-2-enoyl-CoA. Octanoyl-CoA + FAD <=> trans-Oct-2-enoyl-CoA + FADH2 (R03777, EC 1.3.3.6, 1.3.8.7, 1.3.8.8). Catalysed by acyl-CoA oxidase: ACOX3, ACOX1; acyl-CoA dehydrogenase: ACADM; long-chain-acyl-CoA dehydrogenase: ACADL.
Step 18: trans-Oct-2-enoyl-CoA <=> (S)-3-Hydroxyoctanoyl-CoA. (S)-3-Hydroxyoctanoyl-CoA <=> trans-Oct-2-enoyl-CoA + H2O (R04746, EC 4.2.1.17). Catalysed by enoyl-CoA hydratase: ECHS1; enoyl-CoA hydratase / 3-hydroxyacyl-CoA dehydrogenase / 3,2-trans-enoyl-CoA isomerase: EHHADH; enoyl-CoA hydratase / long-chain 3-hydroxyacyl-CoA dehydrogenase: HADHA.
Step 19: (S)-3-Hydroxyoctanoyl-CoA <=> 3-Oxooctanoyl-CoA. (S)-3-Hydroxyoctanoyl-CoA + NAD+ <=> 3-Oxooctanoyl-CoA + NADH + H+ (R04745, EC 1.1.1.211, 1.1.1.35). Catalysed by 3-hydroxyacyl-CoA dehydrogenase: HADH; enoyl-CoA hydratase / 3-hydroxyacyl-CoA dehydrogenase / 3,2-trans-enoyl-CoA isomerase: EHHADH; enoyl-CoA hydratase / long-chain 3-hydroxyacyl-CoA dehydrogenase: HADHA.
Step 20: 3-Oxooctanoyl-CoA <=> Hexanoyl-CoA + Acetyl-CoA. Hexanoyl-CoA + Acetyl-CoA <=> CoA + 3-Oxooctanoyl-CoA (R04747, EC 2.3.1.16). Catalysed by acetyl-CoA acyltransferase: HADHB; acetyl-CoA acyltransferase 1: ACAA1.
Step 21: Hexanoyl-CoA <=> trans-Hex-2-enoyl-CoA. Hexanoyl-CoA + FAD <=> trans-Hex-2-enoyl-CoA + FADH2 (R04751, EC 1.3.3.6, 1.3.8.1, 1.3.8.5, 1.3.8.7, 1.3.8.8). Catalysed by acyl-CoA oxidase: ACOX3, ACOX1; butyryl-CoA dehydrogenase: ACADS (101356048); acyl-CoA dehydrogenase: ACADM; long-chain-acyl-CoA dehydrogenase: ACADL; short-chain 2-methylacyl-CoA dehydrogenase: ACADSB (101353141).
Step 22: trans-Hex-2-enoyl-CoA <=> (S)-Hydroxyhexanoyl-CoA. (S)-Hydroxyhexanoyl-CoA <=> trans-Hex-2-enoyl-CoA + H2O (R04749, EC 4.2.1.17). Catalysed by enoyl-CoA hydratase: ECHS1; enoyl-CoA hydratase / 3-hydroxyacyl-CoA dehydrogenase / 3,2-trans-enoyl-CoA isomerase: EHHADH; enoyl-CoA hydratase / long-chain 3-hydroxyacyl-CoA dehydrogenase: HADHA.
Step 23: (S)-Hydroxyhexanoyl-CoA <=> 3-Oxohexanoyl-CoA. (S)-Hydroxyhexanoyl-CoA + NAD+ <=> 3-Oxohexanoyl-CoA + NADH + H+ (R04748, EC 1.1.1.211, 1.1.1.35). Catalysed by 3-hydroxyacyl-CoA dehydrogenase: HADH; enoyl-CoA hydratase / 3-hydroxyacyl-CoA dehydrogenase / 3,2-trans-enoyl-CoA isomerase: EHHADH; enoyl-CoA hydratase / long-chain 3-hydroxyacyl-CoA dehydrogenase: HADHA.
Step 24: 3-Oxohexanoyl-CoA <=> Butanoyl-CoA + Acetyl-CoA. Acetyl-CoA + Butanoyl-CoA <=> CoA + 3-Oxohexanoyl-CoA (R01177, EC 2.3.1.16, 2.3.1.9). Catalysed by acetyl-CoA C-acetyltransferase: ACAT2 (101344749), ACAT1 (101362050); acetyl-CoA acyltransferase: HADHB; acetyl-CoA acyltransferase 1: ACAA1.
Step 25: Butanoyl-CoA <=> Crotonoyl-CoA. Butanoyl-CoA + FAD <=> FADH2 + Crotonoyl-CoA (R01175, EC 1.3.3.6, 1.3.8.1, 1.3.8.7). Catalysed by acyl-CoA oxidase: ACOX3, ACOX1; butyryl-CoA dehydrogenase: ACADS; acyl-CoA dehydrogenase: ACADM; short-chain 2-methylacyl-CoA dehydrogenase: ACADSB.
Step 26: Crotonoyl-CoA <=> (S)-3-Hydroxybutanoyl-CoA. (S)-3-Hydroxybutanoyl-CoA <=> Crotonoyl-CoA + H2O (R03026, EC 4.2.1.17). Catalysed by enoyl-CoA hydratase: ECHS1; enoyl-CoA hydratase / 3-hydroxyacyl-CoA dehydrogenase / 3,2-trans-enoyl-CoA isomerase: EHHADH; enoyl-CoA hydratase / long-chain 3-hydroxyacyl-CoA dehydrogenase: HADHA.
Step 27: (S)-3-Hydroxybutanoyl-CoA <=> Acetoacetyl-CoA. (S)-3-Hydroxybutanoyl-CoA + NAD+ <=> Acetoacetyl-CoA + NADH + H+ (R01975, EC 1.1.1.35). Catalysed by 3-hydroxyacyl-CoA dehydrogenase: HADH; enoyl-CoA hydratase / 3-hydroxyacyl-CoA dehydrogenase / 3,2-trans-enoyl-CoA isomerase: EHHADH.
Step 28: Acetoacetyl-CoA <=> Acetyl-CoA. 2 Acetyl-CoA <=> CoA + Acetoacetyl-CoA (R00238, EC 2.3.1.16, 2.3.1.9). Catalysed by acetyl-CoA C-acetyltransferase: ACAT2, ACAT1; acetyl-CoA acyltransferase: HADHB; acetyl-CoA acyltransferase 1: ACAA1.

[Fatty acid elongation in mitochondria (module M00085, complete in this genome)]
Step 1: Acyl-CoA + Acetyl-CoA => 3-Oxoacyl-CoA. Acyl-CoA + Acetyl-CoA <=> CoA + 3-Oxoacyl-CoA (R00391, EC 2.3.1.16). Catalysed by acetyl-CoA acyltransferase: HADHB.
Step 2: 3-Oxoacyl-CoA => (3S)-3-Hydroxyacyl-CoA. (3S)-3-Hydroxyacyl-CoA + NAD+ <=> 3-Oxoacyl-CoA + NADH + H+ (R01778, EC 1.1.1.211, 1.1.1.35). Catalysed by 3-hydroxyacyl-CoA dehydrogenase: HADH; enoyl-CoA hydratase / long-chain 3-hydroxyacyl-CoA dehydrogenase: HADHA.
Step 3: (3S)-3-Hydroxyacyl-CoA => trans-2,3-Dehydroacyl-CoA. (3S)-3-Hydroxyacyl-CoA <=> trans-2,3-Dehydroacyl-CoA + H2O (R02685, EC 4.2.1.17). Catalysed by enoyl-CoA hydratase: ECHS1; enoyl-CoA hydratase / long-chain 3-hydroxyacyl-CoA dehydrogenase: HADHA.
Step 4: trans-2,3-Dehydroacyl-CoA => Acyl-CoA. Acyl-CoA + NADP+ <=> trans-2,3-Dehydroacyl-CoA + NADPH + H+ (R07162, EC 1.3.1.38). Catalysed by mitochondrial enoyl-[acyl-carrier protein] reductase / trans-2-enoyl-CoA reductase: MECR.
Step 5: From the substrate of step 1: Butanoyl-CoA + Acetyl-CoA <=> 3-Oxohexanoyl-CoA. Reaction R01177 (ACAT2, ACAT1, HADHB, ACAA1), as in step 24 of module M00087.
Step 6: 3-Oxohexanoyl-CoA <=> (S)-Hydroxyhexanoyl-CoA. Reaction R04748 (HADH, EHHADH, HADHA), as in step 23 of module M00087.
Step 7: (S)-Hydroxyhexanoyl-CoA <=> trans-Hex-2-enoyl-CoA. Reaction R04749 (ECHS1, EHHADH, HADHA), as in step 22 of module M00087.
Step 8: trans-Hex-2-enoyl-CoA <=> Hexanoyl-CoA. trans-Hex-2-enoyl-CoA + NADPH + H+ <=> Hexanoyl-CoA + NADP+ (R06985, EC 1.3.1.38). Catalysed by mitochondrial enoyl-[acyl-carrier protein] reductase / trans-2-enoyl-CoA reductase: MECR.
Step 9: Hexanoyl-CoA + Acetyl-CoA <=> 3-Oxooctanoyl-CoA. Reaction R04747 (HADHB, ACAA1), as in step 20 of module M00087.
Step 10: 3-Oxooctanoyl-CoA <=> (S)-3-Hydroxyoctanoyl-CoA. Reaction R04745 (HADH, EHHADH, HADHA), as in step 19 of module M00087.
Step 11: (S)-3-Hydroxyoctanoyl-CoA <=> trans-Oct-2-enoyl-CoA. Reaction R04746 (ECHS1, EHHADH, HADHA), as in step 18 of module M00087.
Step 12: trans-Oct-2-enoyl-CoA <=> Octanoyl-CoA. Octanoyl-CoA + NADP+ <=> trans-Oct-2-enoyl-CoA + NADPH + H+ (R03776, EC 1.3.1.38). Catalysed by mitochondrial enoyl-[acyl-carrier protein] reductase / trans-2-enoyl-CoA reductase: MECR.
Step 13: Octanoyl-CoA + Acetyl-CoA <=> 3-Oxodecanoyl-CoA. Reaction R03778 (HADHB, ACAA1), as in step 16 of module M00087.
Step 14: 3-Oxodecanoyl-CoA <=> (S)-Hydroxydecanoyl-CoA. Reaction R04743 (HADH, EHHADH, HADHA), as in step 15 of module M00087.
Step 15: (S)-Hydroxydecanoyl-CoA <=> trans-Dec-2-enoyl-CoA. Reaction R04744 (ECHS1, EHHADH, HADHA), as in step 14 of module M00087.
Step 16: trans-Dec-2-enoyl-CoA <=> Decanoyl-CoA. Decanoyl-CoA + NADP+ <=> trans-Dec-2-enoyl-CoA + NADPH + H+ (R04753, EC 1.3.1.38). Catalysed by mitochondrial enoyl-[acyl-carrier protein] reductase / trans-2-enoyl-CoA reductase: MECR.
Step 17: Decanoyl-CoA + Acetyl-CoA <=> 3-Oxododecanoyl-CoA. Reaction R04742 (HADHB, ACAA1), as in step 12 of module M00087.
Step 18: 3-Oxododecanoyl-CoA <=> (S)-3-Hydroxydodecanoyl-CoA. Reaction R04741 (HADH, EHHADH, HADHA), as in step 11 of module M00087.
Step 19: (S)-3-Hydroxydodecanoyl-CoA <=> 2-trans-Dodecenoyl-CoA. Reaction R04170 (ECHS1, EHHADH, HADHA), as in step 10 of module M00087.
Step 20: 2-trans-Dodecenoyl-CoA <=> Lauroyl-CoA. Lauroyl-CoA + NADP+ <=> 2-trans-Dodecenoyl-CoA + NADPH + H+ (R03856, EC 1.3.1.38). Catalysed by mitochondrial enoyl-[acyl-carrier protein] reductase / trans-2-enoyl-CoA reductase: MECR.
Step 21: Lauroyl-CoA + Acetyl-CoA <=> 3-Oxotetradecanoyl-CoA. Reaction R03858 (HADHB, ACAA1), as in step 8 of module M00087.
Step 22: 3-Oxotetradecanoyl-CoA <=> (S)-3-Hydroxytetradecanoyl-CoA. Reaction R04739 (HADH, EHHADH, HADHA), as in step 7 of module M00087.
Step 23: (S)-3-Hydroxytetradecanoyl-CoA <=> trans-Tetradec-2-enoyl-CoA. Reaction R04740 (ECHS1, EHHADH, HADHA), as in step 6 of module M00087.
Step 24: trans-Tetradec-2-enoyl-CoA <=> Tetradecanoyl-CoA. Tetradecanoyl-CoA + NADP+ <=> trans-Tetradec-2-enoyl-CoA + NADPH + H+ (R03989, EC 1.3.1.38). Catalysed by mitochondrial enoyl-[acyl-carrier protein] reductase / trans-2-enoyl-CoA reductase: MECR.
Step 25: Tetradecanoyl-CoA + Acetyl-CoA <=> 3-Oxopalmitoyl-CoA. Reaction R03991 (HADHB, ACAA1), as in step 4 of module M00087.
Step 26: 3-Oxopalmitoyl-CoA <=> (S)-3-Hydroxyhexadecanoyl-CoA. Reaction R04737 (HADH, EHHADH, HADHA), as in step 3 of module M00087.
Step 27: (S)-3-Hydroxyhexadecanoyl-CoA <=> trans-Hexadec-2-enoyl-CoA. Reaction R04738 (ECHS1, EHHADH, HADHA), as in step 2 of module M00087.
Step 28: trans-Hexadec-2-enoyl-CoA <=> Palmitoyl-CoA. Palmitoyl-CoA + NADP+ <=> trans-Hexadec-2-enoyl-CoA + NADPH + H+ (R01278, EC 1.3.1.38). Catalysed by mitochondrial enoyl-[acyl-carrier protein] reductase / trans-2-enoyl-CoA reductase: MECR.

[N-glycan precursor biosynthesis (module M00055, complete in this genome)]
Step 1: Dolichyl phosphate <=> N-Acetyl-D-glucosaminyldiphosphodolichol. UDP-N-acetyl-alpha-D-glucosamine + Dolichyl phosphate <=> UMP + N-Acetyl-D-glucosaminyldiphosphodolichol (R05969, EC 2.7.8.15). Catalysed by UDP-N-acetylglucosamine--dolichyl-phosphate N-acetylglucosaminephosphotransferase: DPAGT1 (101344570).
Step 2: N-Acetyl-D-glucosaminyldiphosphodolichol <=> N,N'-Chitobiosyldiphosphodolichol. UDP-N-acetyl-D-glucosamine + N-Acetyl-D-glucosaminyldiphosphodolichol <=> UDP + N,N'-Chitobiosyldiphosphodolichol (R05970, EC 2.4.1.141). Catalysed by beta-1,4-N-acetylglucosaminyltransferase: ALG13 (101355019); beta-1,4-N-acetylglucosaminyltransferase: ALG14 (101359026).
Step 3: N,N'-Chitobiosyldiphosphodolichol <=> (GlcNAc)2 (Man)1 (PP-Dol)1. GDP-D-mannose + N,N'-Chitobiosyldiphosphodolichol <=> GDP + G00003 (R05972, EC 2.4.1.142). Catalysed by beta-1,4-mannosyltransferase: ALG1 (101350793).
Step 4: (GlcNAc)2 (Man)1 (PP-Dol)1 <=> (GlcNAc)2 (Man)2 (PP-Dol)1. GDP-D-mannose + G00003 <=> GDP + G00004 (R05973, EC 2.4.1.132). Catalysed by alpha-1,3/alpha-1,6-mannosyltransferase: ALG2 (101352514).
Step 5: (GlcNAc)2 (Man)2 (PP-Dol)1 <=> (GlcNAc)2 (Man)3 (PP-Dol)1. GDP-D-mannose + G00004 <=> GDP + G00005 (R06238, EC 2.4.1.257). Catalysed by alpha-1,3/alpha-1,6-mannosyltransferase: ALG2.
Step 6: (GlcNAc)2 (Man)3 (PP-Dol)1 <=> (GlcNAc)2 (Man)4 (PP-Dol)1. G00005 + GDP-D-mannose <=> G10526 + GDP (R06127, EC 2.4.1.131). Catalysed by alpha-1,2-mannosyltransferase: ALG11 (101350642).
Step 7: (GlcNAc)2 (Man)4 (PP-Dol)1 <=> (GlcNAc)2 (Man)5 (PP-Dol)1. G10526 + GDP-D-mannose <=> G00006 + GDP (R06128, EC 2.4.1.131). Catalysed by alpha-1,2-mannosyltransferase: ALG11.
Step 8: (GlcNAc)2 (Man)5 (PP-Dol)1 <=> (GlcNAc)2 (Man)6 (PP-Dol)1. Dolichyl phosphate D-mannose + G00006 <=> Dolichyl phosphate + G10595 (R06258, EC 2.4.1.258). Catalysed by alpha-1,3-mannosyltransferase: ALG3 (101360342).
Step 9: (GlcNAc)2 (Man)6 (PP-Dol)1 <=> (GlcNAc)2 (Man)7 (PP-Dol)1. Dolichyl phosphate D-mannose + G10595 <=> Dolichyl phosphate + G10596 (R06259, EC 2.4.1.259). Catalysed by alpha-1,2-mannosyltransferase: ALG9 (101345135).
Step 10: (GlcNAc)2 (Man)7 (PP-Dol)1 <=> (GlcNAc)2 (Man)8 (PP-Dol)1. Dolichyl phosphate D-mannose + G10596 <=> Dolichyl phosphate + G10597 (R06260, EC 2.4.1.260). Catalysed by alpha-1,6-mannosyltransferase: ALG12 (101345042).
Step 11: (GlcNAc)2 (Man)8 (PP-Dol)1 <=> (GlcNAc)2 (Man)9 (PP-Dol)1. Dolichyl phosphate D-mannose + G10597 <=> Dolichyl phosphate + G00007 (R06261, EC 2.4.1.261). Catalysed by alpha-1,2-mannosyltransferase: ALG9.
Step 12: From the substrate of step 1: Dolichyl phosphate <=> Dolichyl beta-D-glucosyl phosphate. UDP-glucose + Dolichyl phosphate <=> UDP + Dolichyl beta-D-glucosyl phosphate (R01005, EC 2.4.1.117). Catalysed by dolichyl-phosphate beta-glucosyltransferase: ALG5 (101344927).
Step 13: Dolichyl beta-D-glucosyl phosphate + (GlcNAc)2 (Man)9 (PP-Dol)1 <=> (Glc)1 (GlcNAc)2 (Man)9 (PP-Dol)1. Dolichyl D-glucosyl phosphate + G00007 <=> Dolichyl phosphate + G10598 (R06262, EC 2.4.1.267). Catalysed by alpha-1,3-glucosyltransferase: ALG6 (101344260).
Step 14: (Glc)1 (GlcNAc)2 (Man)9 (PP-Dol)1 <=> (Glc)2 (GlcNAc)2 (Man)9 (PP-Dol)1. Dolichyl D-glucosyl phosphate + G10598 <=> Dolichyl phosphate + G10599 (R06263, EC 2.4.1.265). Catalysed by alpha-1,3-glucosyltransferase: ALG8 (101345559).
Step 15: (Glc)2 (GlcNAc)2 (Man)9 (PP-Dol)1 <=> (Glc)3 (GlcNAc)2 (Man)9 (PP-Dol)1. Dolichyl D-glucosyl phosphate + G10599 <=> Dolichyl phosphate + G00008 (R06264, EC 2.4.1.256). Catalysed by alpha-1,2-glucosyltransferase: 101348246.

[Pentose phosphate pathway (Pentose phosphate cycle) (module M00004, complete in this genome)]
Step 1: beta-D-Glucose 6-phosphate <=> D-Glucono-1,5-lactone 6-phosphate. beta-D-Glucose 6-phosphate + NADP+ <=> D-Glucono-1,5-lactone 6-phosphate + NADPH + H+ (R02736, EC 1.1.1.363, 1.1.1.49). Catalysed by glucose-6-phosphate 1-dehydrogenase: G6PD (101347321); hexose-6-phosphate dehydrogenase: H6PD (101347869). Alternatively: beta-D-Glucose 6-phosphate + NAD+ <=> D-Glucono-1,5-lactone 6-phosphate + NADH + H+ (R10907, EC 1.1.1.363). Catalysed by glucose-6-phosphate 1-dehydrogenase: G6PD.
Step 2: D-Glucono-1,5-lactone 6-phosphate <=> 6-Phospho-D-gluconate. D-Glucono-1,5-lactone 6-phosphate + H2O <=> 6-Phospho-D-gluconate (R02035, EC 3.1.1.31). Catalysed by 6-phosphogluconolactonase: PGLS (101346517); hexose-6-phosphate dehydrogenase: H6PD.
Step 3: 6-Phospho-D-gluconate <=> D-Ribulose 5-phosphate. 6-Phospho-D-gluconate + NADP+ <=> D-Ribulose 5-phosphate + CO2 + NADPH + H+ (R01528, EC 1.1.1.44). Catalysed by 6-phosphogluconate dehydrogenase: PGD (101340924). Alternatively: 6-Phospho-D-gluconate + NAD+ <=> D-Ribulose 5-phosphate + CO2 + NADH + H+ (R10221, EC 1.1.1.343). Catalysed by 6-phosphogluconate dehydrogenase: PGD.
Step 4: D-Ribulose 5-phosphate <=> D-Xylulose 5-phosphate (R01529, EC 5.1.3.1). Catalysed by ribulose-phosphate 3-epimerase: 101358662.
Step 5: From the product of step 3: D-Ribulose 5-phosphate <=> D-Ribose 5-phosphate. D-Ribose 5-phosphate <=> D-Ribulose 5-phosphate (R01056, EC 5.3.1.6). Catalysed by ribose 5-phosphate isomerase A: RPIA (101343062).
Step 6: D-Ribose 5-phosphate + D-Xylulose 5-phosphate <=> Sedoheptulose 7-phosphate + D-Glyceraldehyde 3-phosphate. Sedoheptulose 7-phosphate + D-Glyceraldehyde 3-phosphate <=> D-Ribose 5-phosphate + D-Xylulose 5-phosphate (R01641, EC 2.2.1.1). Catalysed by transketolase: TKTL1 (101350781), TKT (101356079).
Step 7: Sedoheptulose 7-phosphate + D-Glyceraldehyde 3-phosphate <=> D-Erythrose 4-phosphate + D-Fructose 6-phosphate (R08575, EC 2.2.1.2). Catalysed by transaldolase: TALDO1 (101353362).
Step 8: D-Erythrose 4-phosphate + D-Xylulose 5-phosphate <=> D-Fructose 6-phosphate + D-Glyceraldehyde 3-phosphate. D-Fructose 6-phosphate + D-Glyceraldehyde 3-phosphate <=> D-Erythrose 4-phosphate + D-Xylulose 5-phosphate (R01067, EC 2.2.1.1). Catalysed by transketolase: TKTL1, TKT.
Step 9: D-Fructose 6-phosphate <=> alpha-D-Glucose 6-phosphate. alpha-D-Glucose 6-phosphate <=> D-Fructose 6-phosphate (R13199, EC 5.3.1.9). Catalysed by glucose-6-phosphate isomerase: GPI (101342726).
Step 10: alpha-D-Glucose 6-phosphate <=> beta-D-Glucose 6-phosphate (R02739, EC 5.3.1.9). Catalysed by glucose-6-phosphate isomerase: GPI.

[Glycolysis (Embden-Meyerhof pathway), glucose => pyruvate (module M00001, complete in this genome)]
Step 1: alpha-D-Glucose <=> alpha-D-Glucose 6-phosphate. ATP + alpha-D-Glucose <=> ADP + alpha-D-Glucose 6-phosphate (R01786, EC 2.7.1.1, 2.7.1.2). Catalysed by hexokinase: HK2 (101342288), HK3 (101357104), HK1 (101358528), HKDC1 (101358789); glucokinase: GCK (101346854). Alternatively: alpha-D-Glucose + ADP <=> alpha-D-Glucose 6-phosphate + AMP (R09085, EC 2.7.1.147). Catalysed by ADP-dependent glucokinase: ADPGK (101353805).
Step 2: alpha-D-Glucose 6-phosphate <=> D-Fructose 6-phosphate. Reaction R13199 (GPI), as in step 9 of module M00004.
